Naphthalene degradation in Staphylococcus aureus M1291
Subsystem of AGORA2 Staphylococcus aureus M1291, a genome-scale metabolic model of Staphylococcus aureus M1291, version 2.01. It holds 3 reactions and 1 gene.

reaction | equation | compartment | EC | gene rule | PMID
salicylate,NADH:oxygen oxidoreductase | 4-Hydroxymethylsalicylate + 2 H+ + NADH + O2 -> 4-Hydroxymethylcatechol + CO2 + H2O + NAD+ | cytosol | 1.14.13.1 | U7M_RS15035 | -
salicylate,NADH:oxygen oxidoreductase | 2 H+ + m-Cresotic acid + NADH + O2 -> 4-Methylcatechol + CO2 + H2O + NAD+ | cytosol | 1.14.13.1 | U7M_RS15035 | -
salicylate,NADH:oxygen oxidoreductase | 3-Methylsalicylate + 2 H+ + NADH + O2 -> 3-Methylcatechol + CO2 + H2O + NAD+ | cytosol | 1.14.13.1 | U7M_RS15035 | -